Glyoxylate and dicarboxylate metabolism in Mycobacterium canettii CIPT 140070008
Subsystem of Path2Models BMID000000142729, a genome-scale metabolic model of Mycobacterium canettii CIPT 140070008. It holds 17 reactions and 36 genes.
The model assigns no subsystems; reactions are grouped by the KEGG pathway of their KEGG reaction, so a group may be only a fragment of its pathway. Arrows are two-way because the pipeline did not curate directions.

- H2O + cis-aconitate(3-) <=> isocitrate(3-) in the intracellular. isocitrate hydro-lyase (cis-aconitate-forming) (EC 4.2.1.3), encoded by BN43_30588.
- isocitrate(3-) <=> succinate(2-) + glyoxylate in the intracellular. isocitrate glyoxylate-lyase (succinate-forming) (EC 4.1.3.1), encoded by BN43_10506 or BN43_31065.
- H2O + acetyl-CoA(4-) + glyoxylate <=> H(+) + CoA + (S)-malate in the intracellular. acetyl-CoA:glyoxylate C-acetyltransferase (thioester-hydrolysing, carboxymethyl-forming) (EC 2.3.3.9, 4.1.3.2), encoded by BN43_30975.
- H(+) + NADH(2-) + oxaloacetate <=> NAD(+) + (S)-malate in the intracellular. (S)-malate:NAD+ oxidoreductase (EC 1.1.1.299, 1.1.1.37, 1.1.1.38), encoded by BN43_30314.
- glycine + (6S)-5,6,7,8-tetrahydrofolate + NAD(+) <=> NADH(2-) + CO(2) + NH4(+) + (6R)-5,10-methylenetetrahydrofolate in the intracellular. glycine synthase (EC 1.4.4.2, 1.8.1.4, 2.1.2.10), encoded by BN43_30964 or BN43_31445.
- H(+) + oxalyl-CoA(5-) <=> CO(2) + formyl-CoA(4-) in the intracellular. oxalyl-CoA carboxy-lyase (formyl-CoA-forming) (EC 4.1.1.8), encoded by BN43_10138.
- (6R)-5,10-methylenetetrahydrofolate + H2O + glycine <=> L-serine + (6S)-5,6,7,8-tetrahydrofolate in the intracellular. 5,10-Methylenetetrahydrofolate:glycine hydroxymethyltransferase (EC 2.1.2.1), encoded by BN43_10083 or BN43_30149 or BN43_31445.
- L-serine + glyoxylate <=> glycine + 3-hydroxypyruvate in the intracellular. L-Serine:glyoxylate aminotransferase (EC 2.6.1.45), encoded by BN43_10083 or BN43_30149.
- H2O + 10-formyltetrahydrofolate(2-) <=> H(+) + formate + (6S)-5,6,7,8-tetrahydrofolate in the intracellular. 10-Formyltetrahydrofolate amidohydrolase (EC 3.5.1.10), encoded by BN43_40672.
- H(+) + L-glutamine zwitterion + ADP + phosphate <=> NH4(+) + ATP + L-glutamate in the intracellular. L-Glutamate:ammonia ligase (ADP-forming) (EC 6.3.1.2), encoded by BN43_31020 or BN43_31456 or BN43_31459 or BN43_40554.
- H2O + cis-aconitate(3-) <=> citrate in the intracellular. citrate hydro-lyase (cis-aconitate-forming) (EC 4.2.1.3, 4.2.1.4), encoded by BN43_30588.
- H2O + acetyl-CoA(4-) + oxaloacetate <=> H(+) + CoA + citrate in the intracellular. acetyl-CoA:oxaloacetate C-acetyltransferase (thioester-hydrolysing) (EC 2.3.3.1, 2.3.3.3, 4.1.3.7), encoded by BN43_20346 or BN43_20354 or BN43_30193 or BN43_40164 or BN43_60067.
- CoA + acetoacetyl-CoA(4-) <=> 2 acetyl-CoA(4-) in the intracellular. Acetyl-CoA:acetyl-CoA C-acetyltransferase (EC 2.3.1.16, 2.3.1.9), encoded by BN43_10275 or BN43_20310 or BN43_20381 or BN43_30127 or BN43_30420 or BN43_31008 or BN43_90016 or BN43_90044 or BN43_90054.
- H(+) + 3-phospho-D-glycerate + ADP <=> D-glycerate + ATP in the intracellular. ATP:(R)-glycerate 3-phosphotransferase (EC 2.7.1.31), encoded by BN43_31438.
- succinyl-CoA(5-) <=> (R)-methylmalonyl-CoA(5-) in the intracellular. (R)-Methylmalonyl-CoA CoA-carbonylmutase (EC 5.4.99.2), encoded by BN43_30607 or BN43_30608.
- H(+) + (S)-methylmalonyl-CoA(5-) + ADP + phosphate <=> ATP + bicarbonate + propionyl-CoA(4-) in the intracellular. Propanoyl-CoA:carbon-dioxide ligase (ADP-forming) (EC 6.4.1.3), encoded by BN43_20453 or BN43_60295.
- 2 H(+) + 3-phospho-D-glycerate + 2-phosphonatoglycolate(3-) <=> D-ribulose 1,5-bisphosphate(4-) + dioxygen in the intracellular. D-Ribulose 1,5-bisphosphate oxygenase (EC 4.1.1.-, 4.1.1.39), encoded by BN43_31240 or BN43_40450.

Genes: BN43_30588, BN43_20346, BN43_20354, BN43_30193, BN43_40164, BN43_60067, BN43_30314, BN43_10275, BN43_20310, BN43_20381, BN43_30127, BN43_30420, BN43_31008, BN43_90016, BN43_90044, BN43_90054, BN43_31020, BN43_31456, BN43_31459, BN43_40554, BN43_31438, BN43_10083, BN43_30149, BN43_31445, BN43_30607, BN43_30608, BN43_20453, BN43_60295, BN43_30975, BN43_10506, BN43_31065, BN43_40672, BN43_10138, BN43_30964, BN43_31240, BN43_40450